One subsystem of Lactobacillus_brevis_EW_SEED_model (opencobra/COBRA.papers), a genome-scale metabolic model of Levilactobacillus brevis EW: 8 reactions and 6 genes.
The model file names no subsystems; reactions are grouped by the subsystem or pathway that their identifiers have in BiGG, VMH, KEGG or MetaCyc, so a group may be only a fragment of its pathway.

1. CoA:apo-[acyl-carrier-protein] pantetheinephosphotransferase, EC 2.7.8.-, 2.7.8.7
   CoA + apo-ACP <=> Adenosine 3-5-bisphosphate + ACP  (cytosol_0)
   Genes: LBLWJ_RS0104980

2. ATP:pantothenate 4'-phosphotransferase, EC 2.7.1.33
   ATP + PAN <=> ADP + H+ + 4-phosphopantothenate  (cytosol_0)
   Genes: LBLWJ_RS0111265

3. 4 Phosphopantothenate L cysteine ligase, EC 6.3.2.5
   CTP + L-Cysteine + 4-phosphopantothenate => PPi + CMP + 2 H+ + (R)-4'-Phosphopantothenoyl-L-cysteine  (cytosol_0)
   Genes: LBLWJ_RS0101935

4. N-[(R)-4'-Phosphopantothenoyl]-L-cysteine carboxy-lyase, EC 4.1.1.36
   H+ + (R)-4'-Phosphopantothenoyl-L-cysteine => CO2 + Phosphopantetheine  (cytosol_0)
   Genes: LBLWJ_RS0101935 and LBLWJ_RS0101935

5. ATP:pantetheine-4'-phosphate adenylyltransferase, EC 2.7.7.3
   ATP + Phosphopantetheine <=> PPi + Dephospho-CoA  (cytosol_0)
   Genes: LBLWJ_RS0113450

6. ATP:dephospho-CoA 3'-phosphotransferase, EC 2.7.1.24
   ATP + Dephospho-CoA => ADP + CoA + H+  (cytosol_0)
   Genes: LBLWJ_RS0102305

7. 4 Phosphopantothenate L cysteine ligase, EC 6.3.2.5, 6.3.2.51
   ATP + L-Cysteine + 4-phosphopantothenate => PPi + AMP + 2 H+ + (R)-4'-Phosphopantothenoyl-L-cysteine  (cytosol_0)
   Genes: LBLWJ_RS0101935

8. Pantoate NADP plus 2 oxidoreductase, EC 1.1.1.169
   NADP + Pantoate <=> NADPH + H+ + 2-Dehydropantoate  (cytosol_0)
   Genes: LBLWJ_RS0108935

Subsystem: Pantothenate and CoA biosynthesis